One subsystem of 698951.3 (emmamglass/bacterialvaginosis_interactions), a genome-scale metabolic model of Gardnerella vaginalis 75712: 3 reactions and 3 genes.
The model file names no subsystems; reactions are grouped by the subsystem or pathway that their identifiers have in BiGG, VMH, KEGG or MetaCyc, so a group may be only a fragment of its pathway.
Gene identifiers with a prefix, such as gvg:HMPREF0421_20896, appear to be sequence matches in KEGG and can belong to other species.

reaction | equation | compartment | EC | gene rule | PMID
Acetolactate Synthase | Pyruvate + H+ + 2-Oxobutyrate ⇌ CO2 + 2-Aceto-2-hydroxybutanoate | cytosol | 2.2.1.6 | gvg:HMPREF0421_20896 | -
(S)-2-acetolactate pyruvate-lyase (carboxylating) | 2 Pyruvate + H+ → CO2 + (2S)-2-hydroxy-2-methyl-3-oxobutanoate | cytosol | 2.2.1.6, 4.1.3.18 | gvg:HMPREF0421_20896 | -
Valine--Pyruvate Aminotransferase | L-Valine + Pyruvate ⇌ 3-Methyl-2-oxobutanoate + L-Alanine | cytosol | 2.6.1.66 | gvh:HMPREF9231_0773 or gvh:HMPREF9231_0108 | -

Genes: gvg:HMPREF0421_20896, gvh:HMPREF9231_0773, gvh:HMPREF9231_0108

Subsystem: Valine, leucine and isoleucine biosynthesis